One subsystem of Mycoplasmoidaceae_MAG_02_testmultiplegenomes (TheMEMOLab/SalmonMicrobialGenomeAtlas_SMGA), a genome-scale metabolic model of an organism or community that the file does not name: 29 reactions.

1. 3-Deoxy-D-manno-octulosonate synthase
   D-Arabinose + Pyruvate -> 3-Deoxy-D-manno-2-octulosonate  (cytosol)

2. 3-deoxy-manno-octulosonate cytidylyltransferase, EC 2.7.7.38
   CTP + 3-Deoxy-D-manno-2-octulosonate -> CMP-3-deoxy-D-manno-octulosonate + Diphosphate  (cytosol)

3. 3-deoxy-D-manno-octulosonic acid transferase
   CMP-3-deoxy-D-manno-octulosonate + KDO-lipid IV(A) <-> CMP + proton + KDO(2)-lipid IV(A)  (cytosol)

4. Endotoxin Synthesis (lauroyl transferase), EC 2.3.1.241
   Dodecanoyl-ACP (n-C12:0ACP) + KDO(2)-lipid IV(A) -> acyl carrier protein + KDO(2)-lipid IV(A) with laurate  (cytosol)

5. Endotoxin Synthesis (myristoyl transferase), EC 2.3.1.243
   KDO(2)-lipid IV(A) with laurate + Myristoyl-ACP (n-C14:0ACP) -> acyl carrier protein + KDO(2)-lipid (A)  (cytosol)

6. heptosyltransferase I (LPS core synthesis), EC 2.4
   ADP-L-glycero-D-manno-heptose + KDO(2)-lipid (A) -> ADP + proton + heptosyl-kdo2-lipidA  (cytosol)

7. heptosyltransferase II (LPS core synthesis), EC 2
   ADP-L-glycero-D-manno-heptose + heptosyl-kdo2-lipidA -> ADP + proton + heptosyl-heptosyl-kdo2-lipidA  (cytosol)

8. LPS heptose kinase I (LPS core synthesis)
   ATP + heptosyl-heptosyl-kdo2-lipidA -> ADP + proton + phospho-heptosyl-heptosyl-kdo2-lipidA  (cytosol)

9. heptosyltransferase III (LPS core synthesis)
   ADP-L-glycero-D-manno-heptose + phospho-heptosyl-heptosyl-kdo2-lipidA -> ADP + proton + heptosyl-phospho-heptosyl-heptosyl-kdo2-lipidA  (cytosol)

10. LPS heptose kinase II (LPS core synthesis)
   ATP + heptosyl-phospho-heptosyl-heptosyl-kdo2-lipidA -> ADP + proton + phospho-heptosyl-phospho-heptosyl-heptosyl-kdo2-lipidA  (cytosol)

11. 3-deoxy-D-manno-octulosonic acid transferase III (LPS core biosynthesis)
   CMP-3-deoxy-D-manno-octulosonate + phospho-heptosyl-phospho-heptosyl-heptosyl-kdo2-lipidA -> CMP + proton + kdo-phospho-heptosyl-phospho-heptosyl-heptosyl-kdo2-lipidA  (cytosol)

12. rhamnosyltransferase I (LPS core biosynthesis)
   dTDP-L-rhamnose + kdo-phospho-heptosyl-phospho-heptosyl-heptosyl-kdo2-lipidA -> dTDP + proton + inner core oligosaccharide lipid A (E coli)  (cytosol)

13. glucosyltransferase I (LPS core synthesis)
   inner core oligosaccharide lipid A (E coli) + UDPglucose -> glucosyl-inner core oligosaccharide lipid A + proton + UDP  (cytosol)

14. galactosyltransferase I (LPS core synthesis)
   glucosyl-inner core oligosaccharide lipid A + UDPglucose -> galactosyl-glucosyl-inner core oligosaccharide lipid A + proton + UDP  (cytosol)

15. glucosyltransferase II (LPS core synthesis)
   galactosyl-glucosyl-inner core oligosaccharide lipid A + UDPglucose -> glucosyl-galactosyl-glucosyl-inner core oligosaccharide lipid A + proton + UDP  (cytosol)

16. glucosyltransferase III (LPS core synthesis)
   glucosyl-galactosyl-glucosyl-inner core oligosaccharide lipid A + UDPglucose -> glucosyl-glucosyl-galactosyl-glucosyl-inner core oligosaccharide lipid A + proton + UDP  (cytosol)

17. heptosyltransferase IV (LPS core synthesis), EC 2.4.1.56
   ADP-L-glycero-D-manno-heptose + glucosyl-glucosyl-galactosyl-glucosyl-inner core oligosaccharide lipid A -> ADP + core oligosaccharide lipid A + proton  (cytosol)

18. 3-deoxy-D-manno-octulosonic acid transferase, EC 2.4.99.12
   CMP-3-deoxy-D-manno-octulosonate + 2,3,23-Tetrakis(beta-hydroxymyristoyl)-D-glucosaminyl-1,6-beta-D-glucosamine 1,4-bisphosphate -> CMP + proton + KDO-lipid IV(A)  (cytosol)

19. sedoheptulose 7-phosphate isomerase (reversible)
   Sedoheptulose 7-phosphate <-> D-Glycero-D-manno-heptose 7-phosphate  (cytosol)

20. D-glycero-D-manno-heptose 7-phosphate kinase
   ATP + D-Glycero-D-manno-heptose 7-phosphate -> ADP + D-Glycero-D-manno-heptose 1,7-bisphosphate + proton  (cytosol)

21. D-glycero-D-manno-heptose 1,7-bisphosphate phosphatase
   D-Glycero-D-manno-heptose 1,7-bisphosphate + Water -> D-Glycero-D-manno-heptose 1-phosphate + hydrogenphosphate  (cytosol)

22. D-glycero-D-manno-hepose 1-phosphate adenyltransferase, EC 2.7.7.70
   ATP + D-Glycero-D-manno-heptose 1-phosphate + proton -> ADP-D-glycero-D-manno-heptose + Diphosphate  (cytosol)

23. ADP-D-glycero-D-manno-heptose epimerase, EC 5.1.3.20
   ADP-D-glycero-D-manno-heptose -> ADP-L-glycero-D-manno-heptose  (cytosol)

24. dTDP-4-dehydrorhamnose reductase, reversible
   dTDP-4-dehydro-6-deoxy-L-mannose(2-) + proton + Nicotinamide adenine dinucleotide phosphate - reduced <-> dTDP-L-rhamnose + Nicotinamide adenine dinucleotide phosphate  (cytosol)

25. UDP-3-O-acetylglucosamine deacetylase, EC 3.5.1.108
   Water + UDP-3-O-(3-hydroxytetradecanoyl)-N-acetylglucosamine -> Acetate + UDP-3-O-(3-hydroxytetradecanoyl)-D-glucosamine  (cytosol)

26. UDP-3-O-(3-hydroxymyristoyl)glucosamine acyltransferase, EC 2.3.1.191
   (R)-3-Hydroxytetradecanoyl-[acyl-carrier protein] + UDP-3-O-(3-hydroxytetradecanoyl)-D-glucosamine -> acyl carrier protein + proton + UDP-2,3-bis(3-hydroxytetradecanoyl)glucosamine  (cytosol)

27. Lipid A disaccaride synthase, EC 2.4.1.182
   2,3-Bis(3-hydroxytetradecanoyl)-beta-D-glucosaminyl 1-phosphate + UDP-2,3-bis(3-hydroxytetradecanoyl)glucosamine -> proton + Lipid A Disaccharide + UDP  (cytosol)

28. Tetraacyldisaccharide 4kinase, EC 2.7.1.130
   ATP + Lipid A Disaccharide -> ADP + proton + 2,3,23-Tetrakis(beta-hydroxymyristoyl)-D-glucosaminyl-1,6-beta-D-glucosamine 1,4-bisphosphate  (cytosol)

29. UDP-sugar hydrolase, EC 3.6.1.54
   Water + UDP-2,3-bis(3-hydroxytetradecanoyl)glucosamine -> 2 proton + 2,3-Bis(3-hydroxytetradecanoyl)-beta-D-glucosaminyl 1-phosphate + UMP  (cytosol)

Subsystem: Lipopolysaccharide biosynthesis